GCF_022693425.1 (pascalaldo/bigg_models_data): Valine, leucine, and isoleucine metabolism
Organism: an organism or community that the file does not name
17 reactions and 15 genes.
The model file names no subsystems; reactions are grouped by the subsystem or pathway that their identifiers have in BiGG, VMH, KEGG or MetaCyc, so a group may be only a fragment of its pathway.

reaction | equation | compartment | EC | gene rule | PMID
DHAD1: Dihydroxy-acid dehydratase (2,3-dihydroxy-3-methylbutanoate) | (R)-2,3-Dihydroxy-3-methylbutanoate -> 3-Methyl-2-oxobutanoate + H2O | cytosol | 4.2.1.9 | CLOINNGCF_022693425_04340 | -
IPPS: 2-isopropylmalate synthase | 3-Methyl-2-oxobutanoate + Acetyl-CoA + H2O -> 3-Carboxy-3-hydroxy-4-methylpentanoate + CoA + H+ | cytosol | 2.3.3.13 | CLOINNGCF_022693425_03540 | -
IPPMIb: 2-isopropylmalate hydratase | 2-Isopropylmaleate + H2O <-> 3-Carboxy-3-hydroxy-4-methylpentanoate | cytosol | 4.2.1.33 | CLOINNGCF_022693425_03545 and CLOINNGCF_022693425_03550 | -
VALTA: Valine transaminase | 2-Oxoglutarate + L-Valine <-> 3-Methyl-2-oxobutanoate + L-Glutamate | cytosol | 2.6.1.42, 2.6.1.6 | CLOINNGCF_022693425_15270 | -
VPAMTr: Valine-pyruvate aminotransferase | 3-Methyl-2-oxobutanoate + L-Alanine <-> Pyruvate + L-Valine | cytosol | 2.6.1.66 | CLOINNGCF_022693425_04400 | -
ACHBS: 2-aceto-2-hydroxybutanoate synthase | 2-Oxobutanoate + H+ + Pyruvate -> (S)-2-Aceto-2-hydroxybutanoate + CO2 | cytosol | 2.2.1.6 | CLOINNGCF_022693425_04325 or CLOINNGCF_022693425_12665 or CLOINNGCF_022693425_12670 or (CLOINNGCF_022693425_04325 and CLOINNGCF_022693425_12665) or (CLOINNGCF_022693425_12665 and CLOINNGCF_022693425_12670) | -
KARA2: Ketol-acid reductoisomerase (2-Acetolactate) | (S)-2-Aceto-2-hydroxybutanoate + H+ + NADPH <-> (R)-2,3-Dihydroxy-3-methylpentanoate + NADP+ | cytosol | 1.1.1.86 | CLOINNGCF_022693425_04335 | -
DHAD2: Dihydroxy-acid dehydratase (2,3-dihydroxy-3-methylpentanoate) | (R)-2,3-Dihydroxy-3-methylpentanoate -> (S)-3-Methyl-2-oxopentanoate + H2O | cytosol | 4.2.1.9 | CLOINNGCF_022693425_04340 | -
ILETA: Isoleucine transaminase | 2-Oxoglutarate + L-Isoleucine <-> (S)-3-Methyl-2-oxopentanoate + L-Glutamate | cytosol | 2.6.1.42 | CLOINNGCF_022693425_15270 | -
LEUTA: Leucine transaminase | 2-Oxoglutarate + L-Leucine <-> 4-Methyl-2-oxopentanoate + L-Glutamate | cytosol | 2.6.1.42, 2.6.1.6, 2.6.1.67 | CLOINNGCF_022693425_15270 | -
ACLS: Acetolactate synthase | H+ + 2 Pyruvate -> (S)-2-Acetolactate + CO2 | cytosol | 2.2.1.6 | CLOINNGCF_022693425_04325 or CLOINNGCF_022693425_12665 or CLOINNGCF_022693425_12670 or (CLOINNGCF_022693425_12665 and CLOINNGCF_022693425_12670) | -
KARA1: Ketol-acid reductoisomerase (2,3-dihydroxy-3-methylbutanoate) | (R)-2,3-Dihydroxy-3-methylbutanoate + NADP+ <-> (S)-2-Acetolactate + H+ + NADPH | cytosol | 1.1.1.383, 1.1.1.86 | CLOINNGCF_022693425_04335 | -
IPMD: 3-isopropylmalate dehydrogenase | 3-Carboxy-2-hydroxy-4-methylpentanoate + NAD+ -> 3-Carboxy-4-methyl-2-oxopentanoate + H+ + NADH | cytosol | 1.1.1.85 | CLOINNGCF_022693425_01250 or CLOINNGCF_022693425_03555 | -
OMCDC: 2-Oxo-4-methyl-3-carboxypentanoate decarboxylation | 3-Carboxy-4-methyl-2-oxopentanoate + H+ -> 4-Methyl-2-oxopentanoate + CO2 | cytosol | 1.1.1.85 | CLOINNGCF_022693425_01250 or CLOINNGCF_022693425_03555 (can also be spontaneous) | -
IPPMIa: 3-isopropylmalate dehydratase | 3-Carboxy-2-hydroxy-4-methylpentanoate <-> 2-Isopropylmaleate + H2O | cytosol | 4.2.1.33 | CLOINNGCF_022693425_03545 and CLOINNGCF_022693425_03550 | -
MB2CFO | FAD + 2-methylbutanoyl-CoA -> Trans-2-Methylbut-2-enoyl-CoA + FADH2 + 4 H+ | cytosol | - | CLOINNGCF_022693425_19920 | -
THRD_L: L-threonine deaminase | L-Threonine -> 2-Oxobutanoate + Ammonium | cytosol | 4.3.1.19 | CLOINNGCF_022693425_01785 or CLOINNGCF_022693425_04320 | -

Genes: CLOINNGCF_022693425_04325, CLOINNGCF_022693425_12665, CLOINNGCF_022693425_12670, CLOINNGCF_022693425_04340, CLOINNGCF_022693425_15270, CLOINNGCF_022693425_01250, CLOINNGCF_022693425_03555, CLOINNGCF_022693425_03545, CLOINNGCF_022693425_03550, CLOINNGCF_022693425_03540, CLOINNGCF_022693425_04335, CLOINNGCF_022693425_19920, CLOINNGCF_022693425_01785, CLOINNGCF_022693425_04320, CLOINNGCF_022693425_04400